AGORA2 Acinetobacter baumannii AB 2008 15 45: Cholesterol metabolism
Organism: Acinetobacter baumannii AB 2008 15 45
3 reactions and 2 genes.

1. Dimethylallyltranstransferase (DMATT), EC 2.5.1.1
   Dimethylallyl diphosphate + Isopentenyl diphosphate -> Geranyl diphosphate + Diphosphate  (cytosol)
   Genes: unknown gene and B752_RS0112255 and unknown genes

2. Geranyltranstransferase (GRTT), EC 2.5.1.10
   Geranyl diphosphate + Isopentenyl diphosphate -> Farnesyl diphosphate + Diphosphate  (cytosol)
   Genes: unknown genes and B752_RS0112255 and unknown gene

3. Farnesyltranstransferase (Trans, Trans, Cis-Geranylgeranyl Diphosphate-Generating) (FT), EC 2.5.1.-
   Farnesyl diphosphate + Isopentenyl diphosphate -> Diphosphate + trans,trans,cis-Geranylgeranyl diphosphate  (cytosol)
   Genes: B752_RS0113200

Genes: B752_RS0112255, B752_RS0113200